AGORA 1.03 Neisseria mucosa ATCC 25996: Oxidative phosphorylation
Organism: Neisseria mucosa ATCC 25996
4 reactions and 10 genes.

- 4 proton [cytosol] + 0.5 O2 [cytosol] + Ubiquinol-8 [cytosol] -> Water [cytosol] + 4 proton [extracellular space] + Ubiquinone-8 [cytosol]. Cytochrome Cbb3 oxidase (Ubiquinol), encoded by 546266.6.peg.653 and 546266.6.peg.654 and 546266.6.peg.655 and 546266.6.peg.656.
- 2 Ferrocytochrome C + 2 proton + 0.5 O2 -> 2 Ferricytochrome c + Water in the cytosol. cytochrome-c oxidase (2 protons), encoded by g.2185.peg.2505 or (g.2185.peg.2481 or g.2185.peg.2540) or g.2185.peg.2367 or g.2185.peg.2275.
- 4 proton [cytosol] + Menaquinol 8 [cytosol] + 0.5 O2 [cytosol] -> Water [cytosol] + 4 proton [extracellular space] + Menaquinone 8 [cytosol]. Cytochrome oxidase, proton pump (Menaquinol), encoded by 546266.6.peg.653 and 546266.6.peg.654 and 546266.6.peg.655 and 546266.6.peg.656.
- Water + Diphosphate -> proton + 2 hydrogenphosphate in the cytosol. Inorganic Diphosphatase (EC 3.6.1.1), encoded by g.2185.peg.1001.